Folate metabolism in Enterococcus faecalis B3053
Subsystem of AGORA2 Enterococcus faecalis B3053, a genome-scale metabolic model of Enterococcus faecalis B3053, version 2.01. It holds 22 reactions and 17 genes.

1. 4-amino-4-deoxychorismate synthase (ADCS), EC 2.6.1.85
   chorismate + L-glutamine -> 4-amino-4-deoxychorismate + L-glutamate  (cytosol)
   MetaNetX MNXR30623

2. 4-aminobenzoate synthase (ADCL), EC 4.1.3.38
   4-amino-4-deoxychorismate -> 4-Aminobenzoate + proton + Pyruvate  (cytosol)
   MetaNetX MNXR467

3. dihydropteroate synthase (DHPS), EC 2.5.1.15
   2-Amino-4-hydroxy-6-hydroxymethyl-7,8-dihydropteridine + 4-Aminobenzoate -> Dihydropteroate + Water  (cytosol)
   Genes: SAQ_RS06740
   MetaNetX MNXR1587

4. dihydrofolate synthase (DHFS), EC 6.3.2.12
   ATP + Dihydropteroate + L-glutamate -> ADP + 7,8-Dihydrofolate + proton + hydrogenphosphate  (cytosol)
   Genes: 1157363.3.2713_11_19.peg or 1157363.3.2721_11_19.peg
   MetaNetX MNXR32670

5. dihydrofolate reductase (DHFOR2), EC 1.5.1.3
   7,8-Dihydrofolate + Nicotinamide adenine dinucleotide phosphate <-> Folate + Nicotinamide adenine dinucleotide phosphate - reduced  (cytosol)
   Genes: SAQ_RS13745
   MetaNetX MNXR2269

6. Dihydrofolate Reductase (DHFR), EC 1.5.1.3
   7,8-Dihydrofolate + proton + Nicotinamide adenine dinucleotide phosphate - reduced <-> Nicotinamide adenine dinucleotide phosphate + 5,6,7,8-Tetrahydrofolate  (cytosol)
   Genes: 1157363.3.1533_12.peg or 1157363.3.285_12.peg
   Rhea 15012; KEGG R00939; MetaNetX MNXR97401

7. TetrahydrofolateL-glutamate gamma-ligase (ADP-forming) (FPGS_tm), EC 6.3.2.17
   ATP + L-glutamate + 5,6,7,8-Tetrahydrofolate -> ADP + proton + hydrogenphosphate + Tetrahydrofolyl-[Glu](2)  (cytosol)
   Genes: 1157363.3.2713_11_19.peg or 1157363.3.2721_11_19.peg
   MetaNetX MNXR82872

8. Formate-Tetrahydrofolate Ligase (FTHFL), EC 6.3.2.17
   ATP + Formate + 5,6,7,8-Tetrahydrofolate -> 10-Formyltetrahydrofolate + ADP + hydrogenphosphate  (cytosol)
   Genes: SAQ_RS14445
   MetaNetX MNXR2319

9. Folylpolyglutamate Synthetase (10Fthf) (FPGS7), EC 6.3.2.17
   10-Formyltetrahydrofolate + ATP + 4 L-glutamate -> 10-formyltetrahydrofolate-[Glu](5) + ADP + 3 Water + proton + hydrogenphosphate  (cytosol)
   Genes: (SAQ_RS20225 or SAQ_RS20175) and (SAQ_RS20175 or SAQ_RS20225)
   MetaNetX MNXR81305

10. Methenyltetrahydrofolate Cyclohydrolase (MTHFC), EC 3.5.4.9
   Water + 5,10-Methenyltetrahydrofolate <-> 10-Formyltetrahydrofolate + proton  (cytosol)
   Genes: SAQ_RS14445 or (SAQ_RS10770 and SAQ_RS10770)
   Rhea 23703; KEGG R01655; MetaNetX MNXR101748

11. dihydropteroate synthase (FOLD3), EC 2.5.1.15
   2-Amino-4-hydroxy-6-hydroxymethyl-7,8-dihydropteridine diphosphate + 4-Aminobenzoate -> Dihydropteroate + Diphosphate  (cytosol)
   Genes: 1157363.3.3111.peg
   MetaNetX MNXR69004

12. alkaline phosphatase (Dihydroneopterin) (AKP1), EC 3.1.3.1
   7,8-dihydroneopterin 3-triphosphate(4-) + 3 Water -> Dihydroneopterin + 2 proton + 3 hydrogenphosphate  (cytosol)
   Genes: SAQ_RS05400
   MetaNetX MNXR603

13. dihydroneopterin aldolase (DHNPA), EC 4.1.2.25
   Dihydroneopterin -> 2-Amino-4-hydroxy-6-hydroxymethyl-7,8-dihydropteridine + glycolaldehyde  (cytosol)
   Genes: 1157363.3.3115_7.peg
   MetaNetX MNXR1567

14. 2-amino-4-hydroxy-6-hydroxymethyldihydropteridine diphosphokinase (HPPK), EC 2.7.6.3
   2-Amino-4-hydroxy-6-hydroxymethyl-7,8-dihydropteridine + ATP -> 2-Amino-4-hydroxy-6-hydroxymethyl-7,8-dihydropteridine diphosphate + AMP + proton  (cytosol)
   Genes: 1157363.3.3114.peg
   MetaNetX MNXR55638

15. Meso-diaminopimelate D-dehydrogenase (DAPMDH), EC 1.4.1.16
   meso-2,6-Diaminoheptanedioate + Water + Nicotinamide adenine dinucleotide phosphate <-> proton + L-2-Amino-6-oxopimelate + Nicotinamide adenine dinucleotide phosphate - reduced + Ammonium  (cytosol)
   Genes: 1157363.3.1465.peg
   MetaNetX MNXR93769

16. 5-Formethyltetrahydrofolate Cyclo-Ligase (FTHFCL), EC 6.3.3.2
   5-formyltetrahydrofolate(2-) + ATP -> ADP + 5,10-Methenyltetrahydrofolate + hydrogenphosphate  (cytosol)
   Genes: SAQ_RS19065
   Rhea 10491; KEGG R02301; MetaNetX MNXR99668

17. Methylenetetrahydrofolate Dehydrogenase (NADP) (MTHFD), EC 1.5.1.5
   5,10-Methylenetetrahydrofolate + Nicotinamide adenine dinucleotide phosphate <-> 5,10-Methenyltetrahydrofolate + Nicotinamide adenine dinucleotide phosphate - reduced  (cytosol)
   Genes: SAQ_RS10770 and SAQ_RS10770
   Rhea 22815; KEGG R01220; MetaNetX MNXR101749

18. methylenetetrahydrofolate reductase NADPH2 (METFR), EC 1.5.1.20
   5-Methyltetrahydrofolate + Nicotinamide adenine dinucleotide phosphate <-> 2 proton + 5,10-Methylenetetrahydrofolate + Nicotinamide adenine dinucleotide phosphate - reduced  (cytosol)
   MetaNetX MNXR3645

19. GTP 7, 8-8, 9-Dihydrolase (r0120), EC 3.5.4.16
   GTP + Water -> Formamidopyrimidine nucleoside triphosphate  (cytosol)
   Genes: SAQ_RS06750
   MetaNetX MNXR2834

20. Formamidopyrimidine Nucleoside Triphosphate 7, 8-8, 9-Dihydrolase (r0775), EC 3.5.4.16
   Formamidopyrimidine nucleoside triphosphate + Water -> 2,5-Diaminopyrimidine nucleoside triphosphate + Formate + proton  (cytosol)
   Genes: SAQ_RS06750
   MetaNetX MNXR85297

21. GTP 7, 8-8, 9-Dihydrolase (r0777), EC 3.5.4.16
   2,5-Diaminopyrimidine nucleoside triphosphate -> 2,5-Diamino-6-(5-triphosphoryl-3,4-trihydroxy-2-oxopentyl)- amino-4-oxopyrimidine  (cytosol)
   Genes: SAQ_RS06750
   MetaNetX MNXR74388

22. 2-Amino-4-Hydroxy-6- (Erythro-1, 2, 3-Trihydroxypropyl) Dihydropteridine Triphosphate 7, 8-8, 9-Dihydrolase (r0708), EC 3.5.4.16
   7,8-dihydroneopterin 3-triphosphate(4-) + Water -> 2,5-Diamino-6-(5-triphosphoryl-3,4-trihydroxy-2-oxopentyl)- amino-4-oxopyrimidine  (cytosol)
   Genes: SAQ_RS06750
   MetaNetX MNXR74304